AGORA2 Enterococcus faecium EnGen0323: Glycine, serine, alanine, and threonine metabolism
Organism: Enterococcus faecium EnGen0323
10 reactions and 19 genes.

1. aspartate-semialdehyde dehydrogenase, EC 1.2.1.11
   L-Aspartate 4-semialdehyde + NADP+ + phosphate ⇌ 4-Phospho-L-aspartate + H+ + NADPH  (cytosol)
   Genes: 1158651.3.2145_2.peg

2. aspartate kinase, EC 2.7.2.4
   L-aspartate + ATP ⇌ 4-Phospho-L-aspartate + ADP  (cytosol)
   Genes: 1158651.3.2144.peg

3. choline dehydrogenase, EC 1.1.1.-, 1.1.1.1
   Choline + NAD+ → betaine aldehyde + H+ + NADH  (cytosol)
   Genes: E6A31_RS02965 or E6A31_RS13330 or UKO_RS09370 or WP_002303106.1 or E6A31_RS07065 or UKO_RS13960 or WP_002287572.1 or E6A31_RS00955

4. L-Serine hydro-lyase (adding homocysteine)
   Hydrogen sulfide + L-serine → L-cysteine + H2O  (cytosol)
   Genes: UKO_RS07515

5. glycine cleavage complex, EC 2.1.2.10
   S-Aminomethyldihydrolipoylprotein + 5,6,7,8-Tetrahydrofolate → Dihydrolipolprotein + 5,10-Methylenetetrahydrofolate + Ammonium  (cytosol)
   Genes: (UKO_RS07055 and unknown gene) or (UKO_RS18210 or WP_002288010.1)

6. glycine-cleavage complex, EC 1.8.1.4
   Dihydrolipolprotein + NAD+ → H+ + Lipoylprotein + NADH  (cytosol)
   Genes: (UKO_RS07055 and unknown genes and UKO_RS07055 and unknown gene)

7. Glycine Hydroxymethyltransferase, Reversible, EC 2.1.2.1
   L-serine + 5,6,7,8-Tetrahydrofolate ⇌ Glycine + H2O + 5,10-Methylenetetrahydrofolate  (cytosol)
   Genes: 1158651.3.2550.peg

8. glycine C-acetyltransferase, EC 2.3.1.29
   Acetyl-CoA + Glycine ⇌ L-2-amino-3-oxobutanoic acid + CoA  (cytosol)
   Genes: 1158651.3.1332_4.peg

9. 3-Phospho-D-glycerateNAD+ 2-oxidoreductase, EC 1.1.1.95
   3-Phospho-D-glycerate + NAD+ ⇌ 3-phosphonatooxypyruvate(3-) + H+ + NADH  (cytosol)
   Genes: 1158651.3.1718.peg or 1158651.3.2590.peg

10. L-threonine dehydrogenase, EC 1.1.1.103
   NAD+ + L-threonine → L-2-amino-3-oxobutanoic acid + H+ + NADH  (cytosol)
   Genes: 1158651.3.1331.peg